Transport, Outer Membrane Porin in an organism or community that the file does not name
Subsystem of SRR9220524.asm1 (Gibbons-Lab/2021_microbiome_course_data), a genome-scale metabolic model of an organism or community that the file does not name. It holds 64 reactions and 2 genes.
The model file names no subsystems; reactions are grouped by the subsystem or pathway that their identifiers have in BiGG, VMH, KEGG or MetaCyc, so a group may be only a fragment of its pathway.

reaction | equation | compartment | EC | gene rule | PMID
23cAMP transport via diffusion (extracellular to periplasm) | 2',3'-Cyclic AMP [extracellular space] <=> 2',3'-Cyclic AMP [periplasm] | several | - | - | -
23cCMP transport via diffusion (extracellular to periplasm) | 2',3'-Cyclic CMP [extracellular space] <=> 2',3'-Cyclic CMP [periplasm] | several | - | - | -
23cGMP transport via diffusion (extracellular to periplasm) | 2',3'-Cyclic GMP [extracellular space] <=> 2',3'-Cyclic GMP [periplasm] | several | - | - | -
23cUMP transport via diffusion (extracellular to periplasm) | 2',3'-Cyclic UMP [extracellular space] <=> 2',3'-Cyclic UMP [periplasm] | several | - | - | -
N-acetyl-D-mannosamine transport via diffusion (extracellular to periplasm) | N-Acetyl-D-mannosamine [extracellular space] <=> N-Acetyl-D-mannosamine [periplasm] | several | - | - | -
N-acetylmuramate transport via diffusion (extracellular to periplasm) | N-Acetylmuramate [extracellular space] => N-Acetylmuramate [periplasm] | several | - | - | -
Adenine transport via diffusion (extracellular to periplasm) | Adenine [extracellular space] <=> Adenine [periplasm] | several | - | - | -
Agmatine transport via diffusion (extracellular to periplasm) | Agmatine [extracellular space] <=> Agmatine [periplasm] | several | - | - | -
Allose transport via diffusion (extracellular to periplasm) | D-Allose [extracellular space] <=> D-Allose [periplasm] | several | - | - | -
GlcNAc-anhMurNAc transport via diffusion (extracellular to periplasm) | N-Acetyl-D-glucosamine(anhydrous)N-Acetylmuramic acid [extracellular space] <=> N-Acetyl-D-glucosamine(anhydrous)N-Acetylmuramic acid [periplasm] | several | - | - | -
Arbutin transport via diffusion (extracellular to periplasm) | Arbutin [extracellular space] => Arbutin [periplasm] | several | - | - | -
L-asparagine transport via diffusion (extracellular to periplasm) | L-Asparagine [extracellular space] <=> L-Asparagine [periplasm] | several | - | - | -
Beta-alanine transport via diffusion (extracellular to periplasm) | Beta-Alanine [extracellular space] <=> Beta-Alanine [periplasm] | several | - | - | -
Calcium (Ca+2) transport via diffusion (extracellular to periplasm) | Calcium [extracellular space] <=> Calcium [periplasm] | several | 3.6.3.8 | - | -
Cadmium (Cd+2) transport via diffusion (extracellular to periplasm) | Cadmium [extracellular space] <=> Cadmium [periplasm] | several | - | - | -
Chitobiose transport via diffusion (extracellular to periplasm) | N,N'-diacetylchitobiose [extracellular space] <=> N,N'-diacetylchitobiose [periplasm] | several | - | - | -
Chloride (Cl-1) transport via diffusion (extracellular to periplasm) | Chloride [extracellular space] <=> Chloride [periplasm] | several | - | - | -
CO2 transport via diffusion (extracellular to periplasm) | CO2 [extracellular space] <=> CO2 [periplasm] | several | - | none (spontaneous) | -
DAMP transport via diffusion (extracellular to periplasm) | DAMP [extracellular space] <=> DAMP [periplasm] | several | - | - | -
DCMP transport via diffusion (extracellular to periplasm) | DCMP [extracellular space] <=> DCMP [periplasm] | several | - | - | -
D-serine transport via diffusion (extracellular to periplasm) | D-Serine [extracellular space] <=> D-Serine [periplasm] | several | - | - | -
DTMP transport via diffusion (extracellular to periplasm) | DTMP [extracellular space] <=> DTMP [periplasm] | several | - | - | -
DUMP transport via diffusion (extracellular to periplasm) | DUMP [extracellular space] <=> DUMP [periplasm] | several | - | - | -
Iron (II) transport via diffusion (extracellular to periplasm) | Fe2+ [extracellular space] <=> Fe2+ [periplasm] | several | - | k141_10_118 | -
Fumarate transport via diffusion (extracellular to periplasm) | Fumarate [extracellular space] <=> Fumarate [periplasm] | several | - | - | -
Glycero-3-phosphocholine transport via diffusion (extracellular to periplasm) | Sn-Glycero-3-phosphocholine [extracellular space] <=> Sn-Glycero-3-phosphocholine [periplasm] | several | - | - | -
Glycero-3-phosphoethanolamine transport via diffusion (extracellular to periplasm) | Sn-Glycero-3-phosphoethanolamine [extracellular space] <=> Sn-Glycero-3-phosphoethanolamine [periplasm] | several | - | - | -
Glycerophoglycerol transport via diffusion (extracellular to periplasm) | Glycerophosphoglycerol [extracellular space] <=> Glycerophosphoglycerol [periplasm] | several | - | - | -
Glycero-3-phospho-1-inositol transport via diffusion (extracellular to periplasm) | Sn-Glycero-3-phospho-1-inositol [extracellular space] <=> Sn-Glycero-3-phospho-1-inositol [periplasm] | several | - | - | -
Glycerophosphserine transport via diffusion (extracellular to periplasm) | Glycerophosphoserine [extracellular space] <=> Glycerophosphoserine [periplasm] | several | - | - | -
D-glucosamine transport via diffusion (extracellular to periplasm) | D-Glucosamine [extracellular space] <=> D-Glucosamine [periplasm] | several | - | - | -
L-glutamine transport via diffusion (extracellular to periplasm) | L-Glutamine [extracellular space] <=> L-Glutamine [periplasm] | several | - | - | -
Glycine betaine transport via diffusion (extracellular to periplasm) | Glycine betaine [extracellular space] <=> Glycine betaine [periplasm] | several | - | - | -
Guanosine transport via diffusion (extracellular to periplasm) | Guanosine [extracellular space] <=> Guanosine [periplasm] | several | - | - | -
H2O transport via diffusion (extracellular to periplasm) | H2O [extracellular space] <=> H2O [periplasm] | several | - | none (spontaneous) | -
L-histidine transport via diffusion (extracellular to periplasm) | L-Histidine [extracellular space] <=> L-Histidine [periplasm] | several | - | - | -
Hexanoate transport via diffusion (extracellular to periplasm) | Hexanoate (n-C6:0) [extracellular space] <=> Hexanoate (n-C6:0) [periplasm] | several | - | - | -
IMP transport via diffusion (extracellular to periplasm) | IMP [extracellular space] <=> IMP [periplasm] | several | - | - | -
Inositol transport via diffusion (extracellular to periplasm) | Myo-Inositol [extracellular space] <=> Myo-Inositol [periplasm] | several | - | - | -
L-lysine transport via diffusion (extracellular to periplasm) | L-Lysine [extracellular space] <=> L-Lysine [periplasm] | several | - | - | -
2-O-alpha-mannosyl-D-glycerate transport via diffusion (extracellular to periplasm) | 2(alpha-D-Mannosyl)-D-glycerate [extracellular space] <=> 2(alpha-D-Mannosyl)-D-glycerate [periplasm] | several | - | - | -
D-mannose transport via diffusion (extracellular to periplasm) | D-Mannose [extracellular space] <=> D-Mannose [periplasm] | several | - | - | -
Magnesium (Mg+2) transport via diffusion (extracellular to periplasm) | Magnesium [extracellular space] <=> Magnesium [periplasm] | several | - | - | -
Ammonia transport via diffusion (extracellular to periplasm) | Ammonium [extracellular space] <=> Ammonium [periplasm] | several | - | none (spontaneous) | -
Nickel transport via diffusion (extracellular to periplasm) | Nickel [extracellular space] <=> Nickel [periplasm] | several | - | - | -
Oxygen transport via diffusion (extracellular to periplasm) | O2 [extracellular space] <=> O2 [periplasm] | several | - | none (spontaneous) | -
Ornithine transport via diffusion (extracellular to periplasm) | Ornithine [extracellular space] <=> Ornithine [periplasm] | several | - | - | -
Phenethylacetaldehyde transport via diffusion (extracellular to periplasm) | Phenylacetaldehyde [extracellular space] <=> Phenylacetaldehyde [periplasm] | several | - | - | -
Phenethylamine transport via diffusion (extracellular to periplasm) | Phenethylamine [extracellular space] <=> Phenethylamine [periplasm] | several | - | - | -
L-phenylalanine transport via diffusion (extracellular to periplasm) | L-Phenylalanine [extracellular space] <=> L-Phenylalanine [periplasm] | several | - | - | -
L-proline transport via diffusion (extracellular to periplasm) | L-Proline [extracellular space] <=> L-Proline [periplasm] | several | - | - | -
Putrescine transport via diffusion (extracellular to periplasm) | Putrescine [extracellular space] <=> Putrescine [periplasm] | several | - | - | -
Raffinose transport transport via diffusion extracellular to periplasm | Raffinose [extracellular space] <=> Raffinose [periplasm] | several | - | - | -
Ribose transport via diffusion (extracellular to periplasm) | D-Ribose [extracellular space] <=> D-Ribose [periplasm] | several | - | - | -
Sulfate transport via diffusion (extracellular to periplasm) | Sulfate [extracellular space] <=> Sulfate [periplasm] | several | - | k141_50_143 | -
Spermidine transport via diffusion (extracellular to periplasm) | Spermidine [extracellular space] <=> Spermidine [periplasm] | several | - | - | -
Sucrose transport transport via diffusion (extracellular to periplasm) | Sucrose [extracellular space] <=> Sucrose [periplasm] | several | - | - | -
Thiamine transport via diffusion (extracellular to periplasm) | Thiamin [extracellular space] <=> Thiamin [periplasm] | several | - | - | -
L-threonine transport via diffusion (extracellular to periplasm) | L-Threonine [extracellular space] <=> L-Threonine [periplasm] | several | - | - | -
Trehalose transport via diffusion (extracellular to periplasm) | Trehalose [extracellular space] <=> Trehalose [periplasm] | several | - | - | -
L-tryptophan transport via diffusion (extracellular to periplasm) | L-Tryptophan [extracellular space] <=> L-Tryptophan [periplasm] | several | - | - | -
L-tyrosine transport via diffusion (extracellular to periplasm) | L-Tyrosine [extracellular space] <=> L-Tyrosine [periplasm] | several | - | - | -
UDP-N-acetyl-D-glucosamine transport via diffusion (extracellular to periplasm) | UDP-N-acetyl-D-glucosamine [extracellular space] <=> UDP-N-acetyl-D-glucosamine [periplasm] | several | - | - | -
Uric acid transport | Urate [extracellular space] <=> Urate [periplasm] | several | - | - | -